blankName (QuantitativeBiology/ai-hackathon-humangem): N-glycan metabolism
Organism: Homo sapiens
95 reactions and 69 genes.

1. MAR01532, EC 2.5.1.10
   dimethylallyl-PP + farnesyl-PP => PPi + trans,trans,cis-geranyl-geranyl-pp  (cytosol)
   Genes: GGPS1 or FDPS
   Evidence: PMID 9741684, 9054372

2. (2E,6E)-farnesyl-diphosphate:isopentenyl-diphosphate cistransferase (adding 10-55 isopentenyl units), EC 2.5.1.87
   16 isopentenyl-pPP + trans,trans,cis-geranyl-geranyl-pp => dehydrodolichol-diphosphate + 16 PPi  (cytosol)
   Genes: DHDDS

3. MAR07258
   dehydrodolichol-diphosphate + H2O => dehydrodolichol-phosphate + H+ + Pi  (cytosol)

4. MAR07259
   dehydrodolichol-phosphate + H2O => dehydrodolichol + Pi  (cytosol)

5. MAR07260
   dehydrodolichol + H+ + NADPH => dolichol + NADP+  (cytosol)

6. CTP:dolichol O-phosphotransferase, EC 2.7.1.108
   CTP + dolichol => CDP + dolichyl-phosphate + H+  (cytosol)
   Genes: DOLK

7. UDP-N-acetyl-D-glucosamine:dolichyl-phosphate N-acetyl-D-glucosamine phosphotransferase, EC 2.7.8.15
   dolichyl-phosphate + UDP-N-acetylglucosamine => N-acetyl-D-glucosaminyldiphosphodolichol + UMP  (cytosol)
   Genes: DPAGT1

8. MAR07265, EC 2.4.1.141
   N-acetyl-D-glucosaminyldiphosphodolichol + UDP-N-acetylglucosamine => H+ + N,N-chitobiosyldiphosphodolichol + UDP  (cytosol)
   Genes: ALG13 or ALG14

9. MAR07266, EC 2.4.1.142
   GDP-mannose + N,N-chitobiosyldiphosphodolichol => beta-D-mannosyldiacetylchitobiosyldiphosphodolichol + GDP + H+  (cytosol)
   Genes: ALG1

10. GDPmannose:glycolipid 1,3-alpha-D-mannosyltransferase, EC 2.4.1.132
   beta-D-mannosyldiacetylchitobiosyldiphosphodolichol + GDP-mannose => alpha-D-mannosyl-beta-D-mannosyl-diacetylchitobiosyldiphosphodolichol + GDP + H+  (cytosol)
   Genes: ALG2

11. GDP-D-mannose:D-Man-alpha-(1->3)-D-Man-beta-(1->4)-D-GlcNAc-beta-(1->4)-D-GlcNAc-diphosphodolichol alpha-6-mannosyltransferase, EC 2.4.1.257
   alpha-D-mannosyl-beta-D-mannosyl-diacetylchitobiosyldiphosphodolichol + GDP-mannose => G00005 + GDP + H+  (cytosol)
   Genes: ALG2

12. GDP-mannose:glycolipid 1,2-alpha-D-mannosyltransferase, EC 2.4.1.131
   G00005 + GDP-mannose => G10526 + GDP + H+  (cytosol)
   Genes: ALG11

13. GDP-mannose:glycolipid 1,2-alpha-D-mannosyltransferase, EC 2.4.1.131
   G10526 + GDP-mannose => G00006 + GDP + H+  (cytosol)
   Genes: ALG11

14. GDPmannose:dolichyl-phosphate O-beta-D-mannosyltransferase, EC 2.4.1.83
   dolichyl-phosphate + GDP-mannose => dolichyl-phosphate-D-mannose + GDP  (cytosol)
   Genes: (DPM1 and DPM2 and DPM3) or ALG12

15. UDPglucose:Dolichyl-Phosphate Beta-D-Glucosyltransferase (Liver), EC 2.4.1.117
   dolichyl-phosphate + UDP-glucose => UDP + dolichyl-D-glucosyl-phosphate  (cytosol)
   Genes: ALG5
   Evidence: PMID 8280060

16. Dolichyl Beta-D-Glucosyl Phosphate Flippase (Liver)
   dolichyl-D-glucosyl-phosphate [cytosol] => dolichyl-D-glucosyl-phosphate [endoplasmic reticulum]
   Evidence: PMID 12137737

17. dolichyl beta-D-glucosyl phosphate:D-Man-alpha-(1->2)-D-Man-alpha-(1->2)-D-Man-alpha-(1->3)-[D-Man-alpha-(1->2)-D-Man-alpha-(1->3)-[D-Man-alpha-(1->2)-D-Man-alpha-(1->6)]-D-Man-alpha-(1->6)]-D-Man-beta-(1->4)-D-GlcNAc-beta-(1->4)-D-GlcNAc-diphosphodolichol alpha-1,3-glucosyltransferase, EC 2.4.1.267
   dolichyl-D-glucosyl-phosphate + G00007 => dolichyl-phosphate + G10598 + H+  (endoplasmic reticulum)
   Genes: ALG6

18. MAR07261, EC 2.4.1.256
   dolichyl-phosphate + H2O => dolichol + Pi  (endoplasmic reticulum)
   Genes: ALG10

19. Dolichol Diffusion, Human (Uterus), EC 3.6.1.43
   dolichol [endoplasmic reticulum] <=> dolichol [cytosol]

20. UDPglucose:dolichyl-phosphate beta-D-glucosyltransferase, EC 2.4.1.117
   dolichyl-phosphate + UDP-glucose => dolichyl-D-glucosyl-phosphate + UDP  (endoplasmic reticulum)
   Genes: ALG5

21. dolichyl beta-D-glucosyl phosphate:D-Glc-alpha-(1->3)-D-Man-alpha-(1->2)-D-Man-alpha-(1->2)-D-Man-alpha-(1->3)-[D-Man-alpha-(1->2)-D-Man-alpha-(1->3)-[D-Man-alpha-(1->2)-D-Man-alpha-(1->6)]-D-Man-alpha-(1->6)]-D-Man-beta-(1->4)-D-GlcNAc-beta-(1->4)-D-GlcNAc-diphosphodolichol alpha-1,3-glucosyltransferase, EC 2.4.1.265
   dolichyl-D-glucosyl-phosphate + G10598 => dolichyl-phosphate + G10599 + H+  (endoplasmic reticulum)
   Genes: ALG8

22. dolichyl beta-D-glucosyl phosphate:D-Glc-alpha-(1->3)-D-Glc-alpha-(1->3)-D-Man-alpha-(1->2)-D-Man-alpha-(1->2)-D-Man-alpha-(1->3)-[D-Man-alpha-(1->2)-D-Man-alpha-(1->3)-[D-Man-alpha-(1->2)-D-Man-alpha-(1->6)]-D-Man-alpha-(1->6)]-D-Man-beta-(1->4)-D-GlcNAc-beta-(1->4)-D-GlcNAc-diphosphodolichol alpha-1,2-glucosyltransferase, EC 2.4.1.256
   dolichyl-D-glucosyl-phosphate + G10599 => (Glc)3 (GlcNAc)2 (Man)9 (PP-Dol)1 + dolichyl-phosphate + H+  (endoplasmic reticulum)
   Genes: ALG10 or ALG10B or ALG8

23. MAR07285, EC 2.4.99.18
   (Glc)3 (GlcNAc)2 (Man)9 (PP-Dol)1 + [protein]-L-asparagine => (alpha-D-Glucosyl)3-(alpha-D-mannosyl)8-beta-D-mannosyl-diacetylchitobiosyl-L-asparagine (protein) + dolichyl-diphosphate + H+  (endoplasmic reticulum)
   Genes: (RPN2 and DAD1 and STT3A and RPN1 and DDOST) or (TUSC3 and RPN2 and DAD1 and STT3B and RPN1 and DDOST)

24. MAR07286, EC 3.2.1.106
   (alpha-D-Glucosyl)3-(alpha-D-mannosyl)8-beta-D-mannosyl-diacetylchitobiosyl-L-asparagine (protein) + H2O => (alpha-D-Glucosyl)2-(alpha-D-mannosyl)8-beta-D-mannosyl-diacetylchitobiosyl-L-asparagine (protein) + glucose  (endoplasmic reticulum)
   Genes: MOGS

25. MAR07287, EC 3.2.1.84
   (alpha-D-Glucosyl)2-(alpha-D-mannosyl)8-beta-D-mannosyl-diacetylchitobiosyl-L-asparagine (protein) + H2O => (alpha-D-Glucosyl)-(alpha-D-mannosyl)8-beta-D-mannosyl-diacetylchitobiosyl-L-asparagine (protein) + glucose  (endoplasmic reticulum)
   Genes: GANAB

26. MAR07288
   (alpha-D-Glucosyl)-(alpha-D-mannosyl)8-beta-D-mannosyl-diacetylchitobiosyl-L-asparagine (protein) + H2O => glucosyl-(alpha-D-mannosyl)7-beta-D-mannosyl-diacetylchitobiosyl-L-asparagine, isoform C (protein) + mannose  (endoplasmic reticulum)

27. MAR07291, EC 3.2.1.113
   glucosyl-(alpha-D-mannosyl)7-beta-D-mannosyl-diacetylchitobiosyl-L-asparagine, isoform C (protein) + H2O => glucosyl-(alpha-D-mannosyl)6-beta-D-mannosyl-diacetylchitobiosyl-L-asparagine (protein) + mannose  (endoplasmic reticulum)
   Genes: MAN1A1 or MAN1C1 or MAN1B1 or MAN1A2

28. MAR07289, EC 3.2.1.113
   (alpha-D-Glucosyl)-(alpha-D-mannosyl)8-beta-D-mannosyl-diacetylchitobiosyl-L-asparagine (protein) + H2O => glucosyl-(alpha-D-mannosyl)7-beta-D-mannosyl-diacetylchitobiosyl-L-asparagine, isoform B (protein) + mannose  (endoplasmic reticulum)
   Genes: MAN1A1 or MAN1C1 or MAN1B1 or MAN1A2

29. MAR07292
   glucosyl-(alpha-D-mannosyl)7-beta-D-mannosyl-diacetylchitobiosyl-L-asparagine, isoform B (protein) + H2O => glucosyl-(alpha-D-mannosyl)6-beta-D-mannosyl-diacetylchitobiosyl-L-asparagine (protein) + mannose  (endoplasmic reticulum)

30. MAR07290
   (alpha-D-Glucosyl)-(alpha-D-mannosyl)8-beta-D-mannosyl-diacetylchitobiosyl-L-asparagine (protein) + H2O => (alpha-D-mannosyl)8-beta-D-mannosyl-diacetylchitobiosyl-L-asparagine (protein) + glucose  (endoplasmic reticulum)

31. MAR07293, EC 3.2.1.113
   (alpha-D-mannosyl)8-beta-D-mannosyl-diacetylchitobiosyl-L-asparagine (protein) + H2O => (alpha-D-mannosyl)7-beta-D-mannosyl-diacetylchitobiosyl-L-asparagine, isoform B (protein) + mannose  (endoplasmic reticulum)
   Genes: MAN1A1 or MAN1C1 or MAN1B1 or MAN1A2

32. Dolichyl-diphosphate phosphohydrolase
   dolichyl-diphosphate + H2O => dolichyl-phosphate + H+ + Pi  (endoplasmic reticulum)
   Genes: DOLPP1

33. MAR08692
   dolichyl-D-glucosyl-phosphate + H2O => dolichyl-phosphate + glucose + H+  (endoplasmic reticulum)

34. Dolichyl-diphosphate phosphohydrolase, EC 3.6.1.43
   dolichyl-diphosphate + H2O => dolichyl-phosphate + H+ + Pi  (cytosol)
   Genes: DOLPP1

35. MAR07274, EC 2.4.1.258
   dolichyl-phosphate-D-mannose + G00006 => dolichyl-phosphate + G10595 + H+  (endoplasmic reticulum)
   Genes: ALG3

36. MAR07275, EC 2.4.1.259
   dolichyl-phosphate-D-mannose + G10595 => dolichyl-phosphate + G10596 + H+  (endoplasmic reticulum)
   Genes: (DPM1 and DPM2 and DPM3) or ALG9

37. MAR07276, EC 2.4.1.260
   dolichyl-phosphate-D-mannose + G10596 => dolichyl-phosphate + G10597 + H+  (endoplasmic reticulum)
   Genes: ALG12 or ALG3

38. MAR07277, EC 2.4.1.261
   dolichyl-phosphate-D-mannose + G10597 => dolichyl-phosphate + G00007 + H+  (endoplasmic reticulum)
   Genes: ALG9

39. MAR07301
   (alpha-D-Glucosyl)3-(alpha-D-mannosyl)8-beta-D-mannosyl-diacetylchitobiosyl-L-asparagine (protein) + 4 H2O => (alpha-D-mannosyl)7-beta-D-mannosyl-diacetylchitobiosyl-L-asparagine, isoform A (protein) + 3 glucose + mannose  (Golgi apparatus)

40. MAR07310, EC 3.2.1.113
   (alpha-D-mannosyl)7-beta-D-mannosyl-diacetylchitobiosyl-L-asparagine, isoform A (protein) + H2O => (alpha-D-mannosyl)6-beta-D-mannosyl-diacetylchitobiosyl-L-asparagine (protein) (A) + mannose  (Golgi apparatus)
   Genes: MAN1A1 or MAN1C1 or MAN1B1 or MAN1A2

41. MAR07315, EC 3.2.1.113
   (alpha-D-mannosyl)6-beta-D-mannosyl-diacetylchitobiosyl-L-asparagine (protein) (A) + H2O => (alpha-D-mannosyl)5-beta-D-mannosyl-diacetylchitobiosyl-L-asparagine (protein) (C) + mannose  (Golgi apparatus)
   Genes: MAN1A1 or MAN1C1 or MAN1B1 or MAN1A2

42. MAR07320, EC 3.2.1.113
   (alpha-D-mannosyl)5-beta-D-mannosyl-diacetylchitobiosyl-L-asparagine (protein) (C) + H2O => (alpha-D-mannosyl)4-beta-D-mannosyl-diacetylchitobiosyl-L-asparagine (protein) + mannose  (Golgi apparatus)
   Genes: MAN1A1 or MAN1C1 or MAN1B1 or MAN1A2

43. MAR07323, EC 2.4.1.101
   (alpha-D-mannosyl)4-beta-D-mannosyl-diacetylchitobiosyl-L-asparagine (protein) + UDP-N-acetylglucosamine => H+ + nm4masn + UDP  (Golgi apparatus)
   Genes: MGAT1

44. MAR07324, EC 3.2.1.114
   2 H2O + nm4masn => 2 mannose + nm2masn  (Golgi apparatus)
   Genes: MAN2A1 or MAN2A2

45. MAR07325, EC 2.4.1.143
   nm2masn + UDP-N-acetylglucosamine => H+ + n2m2masn + UDP  (Golgi apparatus)
   Genes: MGAT2

46. MAR07326, EC 2.4.1.144
   n2m2masn + UDP-N-acetylglucosamine => H+ + n2m2nmasn + UDP  (Golgi apparatus)
   Genes: MGAT3

47. MAR07327, EC 2.4.1.145
   n2m2masn + UDP-N-acetylglucosamine => G00020 + H+ + UDP  (Golgi apparatus)
   Genes: MGAT4A or MGAT4B or MGAT4C

48. MAR07328, EC 2.4.1.155
   G00020 + UDP-N-acetylglucosamine => G00021 + H+ + UDP  (Golgi apparatus)
   Genes: MGAT5

49. MAR07329, EC 2.4.1.201
   G00021 + UDP-N-acetylglucosamine => G00022 + H+ + UDP  (Golgi apparatus)
   Genes: MGAT4C
   Evidence: PMID 10570912

50. MAR07332, EC 2.4.1.68
   GDP-L-fucose + n2m2masn => fn2m2masn + GDP + H+  (Golgi apparatus)
   Genes: FUT8

51. MAR07333, EC 2.4.1.38
   fn2m2masn + 2 UDP-galactose => 2 H+ + l2fn2m2masn + 2 UDP  (Golgi apparatus)
   Genes: B4GALT1 or B4GALT2 or B4GALT5 or B4GALT3

52. MAR07334, EC 2.4.99.1
   2 CMP-N-acetylneuraminate + l2fn2m2masn => 2 CMP + 2 H+ + PA6  (Golgi apparatus)
   Genes: ST6GAL1 or ST6GAL2

53. MAR08693, EC 2.4.1.145
   n2m2masn + UDP-N-acetylglucosamine => H+ + n3m2masn + UDP  (Golgi apparatus)
   Genes: MGAT4A or MGAT4B or MGAT4C

54. MAR08694, EC 2.4.1.155
   n3m2masn + UDP-N-acetylglucosamine => H+ + n4m2masn + UDP  (Golgi apparatus)
   Genes: MGAT5

55. MAR08695
   n4m2masn + UDP-N-acetylglucosamine => H+ + n5m2masn + UDP  (Golgi apparatus)

56. MAR07313, EC 3.2.1.113
   (alpha-D-mannosyl)7-beta-D-mannosyl-diacetylchitobiosyl-L-asparagine, isoform A (protein) + H2O => (alpha-D-mannosyl)6-beta-D-mannosyl-diacetylchitobiosyl-L-asparagine (protein) (C) + mannose  (Golgi apparatus)
   Genes: MAN1A1 or MAN1C1 or MAN1B1 or MAN1A2

57. MAR07319, EC 3.2.1.113
   (alpha-D-mannosyl)6-beta-D-mannosyl-diacetylchitobiosyl-L-asparagine (protein) (C) + H2O => (alpha-D-mannosyl)5-beta-D-mannosyl-diacetylchitobiosyl-L-asparagine (protein) (C) + mannose  (Golgi apparatus)
   Genes: MAN1A1 or MAN1C1 or MAN1B1 or MAN1A2

58. MAR07302
   (alpha-D-Glucosyl)2-(alpha-D-mannosyl)8-beta-D-mannosyl-diacetylchitobiosyl-L-asparagine (protein) + 3 H2O => (alpha-D-mannosyl)7-beta-D-mannosyl-diacetylchitobiosyl-L-asparagine, isoform A (protein) + 2 glucose + mannose  (Golgi apparatus)

59. MAR07303
   (alpha-D-Glucosyl)-(alpha-D-mannosyl)8-beta-D-mannosyl-diacetylchitobiosyl-L-asparagine (protein) + 2 H2O => (alpha-D-mannosyl)7-beta-D-mannosyl-diacetylchitobiosyl-L-asparagine, isoform A (protein) + glucose + mannose  (Golgi apparatus)

60. MAR07304
   glucosyl-(alpha-D-mannosyl)7-beta-D-mannosyl-diacetylchitobiosyl-L-asparagine, isoform C (protein) + 2 H2O => (alpha-D-mannosyl)6-beta-D-mannosyl-diacetylchitobiosyl-L-asparagine (protein) (C) + glucose + mannose  (Golgi apparatus)

61. MAR07305
   glucosyl-(alpha-D-mannosyl)7-beta-D-mannosyl-diacetylchitobiosyl-L-asparagine, isoform B (protein) + 2 H2O => (alpha-D-mannosyl)6-beta-D-mannosyl-diacetylchitobiosyl-L-asparagine (protein) (B2) + glucose + mannose  (Golgi apparatus)

62. MAR07317, EC 3.2.1.113
   (alpha-D-mannosyl)6-beta-D-mannosyl-diacetylchitobiosyl-L-asparagine (protein) (B2) + H2O => (alpha-D-mannosyl)5-beta-D-mannosyl-diacetylchitobiosyl-L-asparagine (protein) (B1) + mannose  (Golgi apparatus)
   Genes: MAN1A1 or MAN1C1 or MAN1B1 or MAN1A2

63. MAR07321, EC 3.2.1.113
   (alpha-D-mannosyl)5-beta-D-mannosyl-diacetylchitobiosyl-L-asparagine (protein) (B1) + H2O => (alpha-D-mannosyl)4-beta-D-mannosyl-diacetylchitobiosyl-L-asparagine (protein) + mannose  (Golgi apparatus)
   Genes: MAN1A1 or MAN1C1 or MAN1B1 or MAN1A2

64. MAR07318, EC 3.2.1.113
   (alpha-D-mannosyl)6-beta-D-mannosyl-diacetylchitobiosyl-L-asparagine (protein) (B2) + H2O => (alpha-D-mannosyl)5-beta-D-mannosyl-diacetylchitobiosyl-L-asparagine (protein) (B2) + mannose  (Golgi apparatus)
   Genes: MAN1A1 or MAN1C1 or MAN1B1 or MAN1A2

65. MAR07322, EC 3.2.1.113
   (alpha-D-mannosyl)5-beta-D-mannosyl-diacetylchitobiosyl-L-asparagine (protein) (B2) + H2O => (alpha-D-mannosyl)4-beta-D-mannosyl-diacetylchitobiosyl-L-asparagine (protein) + mannose  (Golgi apparatus)
   Genes: MAN1A1 or MAN1C1 or MAN1B1 or MAN1A2

66. MAR07306
   glucosyl-(alpha-D-mannosyl)6-beta-D-mannosyl-diacetylchitobiosyl-L-asparagine (protein) + 2 H2O => (alpha-D-mannosyl)5-beta-D-mannosyl-diacetylchitobiosyl-L-asparagine (protein) (B1) + glucose + mannose  (Golgi apparatus)

67. MAR07308, EC 3.2.1.113
   (alpha-D-mannosyl)8-beta-D-mannosyl-diacetylchitobiosyl-L-asparagine (protein) + H2O => (alpha-D-mannosyl)7-beta-D-mannosyl-diacetylchitobiosyl-L-asparagine, isoform A (protein) + mannose  (Golgi apparatus)
   Genes: MAN1A1 or MAN1C1 or MAN1B1 or MAN1A2

68. MAR07309, EC 3.2.1.113
   (alpha-D-mannosyl)8-beta-D-mannosyl-diacetylchitobiosyl-L-asparagine (protein) + H2O => (alpha-D-mannosyl)7-beta-D-mannosyl-diacetylchitobiosyl-L-asparagine, isoform C (protein) + mannose  (Golgi apparatus)
   Genes: MAN1A1 or MAN1C1 or MAN1B1 or MAN1A2

69. MAR07314, EC 3.2.1.113
   (alpha-D-mannosyl)7-beta-D-mannosyl-diacetylchitobiosyl-L-asparagine, isoform C (protein) + H2O => (alpha-D-mannosyl)6-beta-D-mannosyl-diacetylchitobiosyl-L-asparagine (protein) (C) + mannose  (Golgi apparatus)
   Genes: MAN1A1 or MAN1C1 or MAN1B1 or MAN1A2

70. MAR07311, EC 3.2.1.113
   (alpha-D-mannosyl)7-beta-D-mannosyl-diacetylchitobiosyl-L-asparagine, isoform B (protein) + H2O => (alpha-D-mannosyl)6-beta-D-mannosyl-diacetylchitobiosyl-L-asparagine (protein) (B1) + mannose  (Golgi apparatus)
   Genes: MAN1A1 or MAN1C1 or MAN1B1 or MAN1A2

71. MAR07316, EC 3.2.1.113
   (alpha-D-mannosyl)6-beta-D-mannosyl-diacetylchitobiosyl-L-asparagine (protein) (B1) + H2O => (alpha-D-mannosyl)5-beta-D-mannosyl-diacetylchitobiosyl-L-asparagine (protein) (B1) + mannose  (Golgi apparatus)
   Genes: MAN1A1 or MAN1C1 or MAN1B1 or MAN1A2

72. MAR07312, EC 3.2.1.113
   (alpha-D-mannosyl)7-beta-D-mannosyl-diacetylchitobiosyl-L-asparagine, isoform B (protein) + H2O => (alpha-D-mannosyl)6-beta-D-mannosyl-diacetylchitobiosyl-L-asparagine (protein) (B2) + mannose  (Golgi apparatus)
   Genes: MAN1A1 or MAN1C1 or MAN1B1 or MAN1A2

73. MAR07580, EC 3.2.1.51
   H2O + PA6 => 6-deoxy-L-galactose + de-Fuc form of PA6  (extracellular)
   Genes: FUCA2 or FUCA1

74. MAR07582, EC 3.2.1.51
   H2O + PA6 => 6-deoxy-L-galactose + de-Fuc form of PA6  (lysosome)
   Genes: FUCA2 or FUCA1

75. MAR07574, EC 3.5.1.26
   de-Fuc form of PA6 + H2O => [protein]-L-asparagine + de-Fuc form of PA6 (wo peptide linkage)  (lysosome)
   Genes: AGA

76. MAR07575, EC 3.2.1.96
   de-Fuc form of PA6 (wo peptide linkage) + H2O => de-Fuc, GlcNAc removed PA6 (wo peptide linkage) + N-acetylglucosamine  (lysosome)
   Genes: ENGASE

77. MAR07576, EC 3.4.16.5, 3.2.1.18, 3.2.1.23
   de-Fuc, GlcNAc removed PA6 (wo peptide linkage) + 2 H2O => l2n2m2mn + 2 N-acetylneuraminate  (lysosome)
   Genes: CTSA or NEU2 or NEU3 or GLB1 or NEU4 or NEU1

78. MAR07577, EC 3.1.6.4, 3.2.1.18, 3.2.1.23, 3.4.16.5
   2 H2O + l2n2m2mn => 2 galactose + n2m2mn  (lysosome)
   Genes: CTSA and GALNS and GLB1 and NEU1

79. MAR07578, EC 3.2.1.52
   2 H2O + n2m2mn => (alpha-D-mannosyl)2-beta-D-mannosyl-N-acetylglucosamine + 2 N-acetylglucosamine  (lysosome)
   Genes: HEXB or HEXD or HEXA

80. MAR07428, EC 3.2.1.24
   (alpha-D-mannosyl)2-beta-D-mannosyl-N-acetylglucosamine + 2 H2O => beta-1,4-mannose-N-acetylglucosamine + 2 mannose  (lysosome)
   Genes: MAN2B2 or MAN2B1 or MAN2C1

81. MAR07429, EC 3.2.1.25
   beta-1,4-mannose-N-acetylglucosamine + H2O => mannose + N-acetylglucosamine  (lysosome)
   Genes: MANBA

82. MAR07585, EC 3.5.1.26
   H2O + n2m2nmasn => [protein]-L-asparagine + n2m2nm  (lysosome)
   Genes: AGA

83. MAR07586
   H2O + n2m2nm => n2m2nmn + N-acetylglucosamine  (lysosome)
   Genes: ENGASE

84. MAR07587, EC 3.2.1.52
   3 H2O + n2m2nmn => (alpha-D-mannosyl)2-beta-D-mannosyl-N-acetylglucosamine + 3 N-acetylglucosamine  (lysosome)
   Genes: HEXB or HEXD or HEXA

85. Alpha-Mannosidase, EC 3.2.1.24
   2 H2O + (alpha-D-mannosyl)2-beta-D-mannosyl-N-acetylglucosamine => 2 mannose + beta-1,4-mannose-N-acetylglucosamine  (cytosol)
   Genes: MAN2C1

86. Endo-Beta-N-Acetylglucosaminidase, EC 3.2.1.96
   H2O + de-Fuc form of PA6 (wo peptide linkage) => N-acetylglucosamine + de-Fuc, GlcNAc removed PA6 (wo peptide linkage)  (cytosol)
   Genes: ENGASE
   Evidence: PMID 12114544

87. Sialidase, EC 3.2.1.18
   2 H2O + de-Fuc, GlcNAc removed PA6 (wo peptide linkage) => 2 N-acetylneuraminate + l2n2m2mn  (cytosol)
   Genes: NEU2 or NEU4
   Evidence: PMID 10191093

88. Endo-Beta-N-Acetylglucosaminidase, EC 3.2.1.96
   H2O + n2m2nm => N-acetylglucosamine + n2m2nmn  (cytosol)
   Genes: ENGASE
   Evidence: PMID 12114544

89. Endomannosidase (Glc1Man-Producing), Golgi Apparatus
   (alpha-D-Glucosyl)-(alpha-D-mannosyl)8-beta-D-mannosyl-diacetylchitobiosyl-L-asparagine (protein) + H2O => (alpha-D-mannosyl)7-beta-D-mannosyl-diacetylchitobiosyl-L-asparagine, isoform A (protein) + Glucose-1,3-Mannose Oligosaccharide  (Golgi apparatus)
   Evidence: PMID 11007802, 12770767

90. Endomannosidase (Glc2Man-Producing), Golgi Apparatus, EC 3.2.1.96
   (alpha-D-Glucosyl)2-(alpha-D-mannosyl)8-beta-D-mannosyl-diacetylchitobiosyl-L-asparagine (protein) + H2O => (alpha-D-mannosyl)7-beta-D-mannosyl-diacetylchitobiosyl-L-asparagine, isoform A (protein) + (2)[Glucose-1,3]-Mannose Oligosaccharide  (Golgi apparatus)
   Evidence: PMID 11007802, 12770767

91. Endomannosidase (Glc3Man-Producing), Golgi Apparatus, EC 3.2.1.96
   (alpha-D-Glucosyl)3-(alpha-D-mannosyl)8-beta-D-mannosyl-diacetylchitobiosyl-L-asparagine (protein) + H2O => (alpha-D-mannosyl)7-beta-D-mannosyl-diacetylchitobiosyl-L-asparagine, isoform A (protein) + Glucose-1,2-(2)[Glucose-1,3]-Mannose Oligosaccharide  (Golgi apparatus)
   Evidence: PMID 11007802, 12770767

92. Endomannosidase (M6Masnc-Producing), Golgi Apparatus, EC 3.2.1.96
   glucosyl-(alpha-D-mannosyl)7-beta-D-mannosyl-diacetylchitobiosyl-L-asparagine, isoform C (protein) + H2O => (alpha-D-mannosyl)6-beta-D-mannosyl-diacetylchitobiosyl-L-asparagine (protein) (C) + Glucose-1,3-Mannose Oligosaccharide  (Golgi apparatus)
   Evidence: PMID 11007802

93. Endomannosidase (M6Masnb2-Producing), Golgi Apparatus, EC 3.2.1.96
   glucosyl-(alpha-D-mannosyl)7-beta-D-mannosyl-diacetylchitobiosyl-L-asparagine, isoform B (protein) + H2O => (alpha-D-mannosyl)6-beta-D-mannosyl-diacetylchitobiosyl-L-asparagine (protein) (B2) + Glucose-1,3-Mannose Oligosaccharide  (Golgi apparatus)

94. Endomannosidase (M5Masnb1-Producing), Golgi Apparatus, EC 3.2.1.96
   glucosyl-(alpha-D-mannosyl)6-beta-D-mannosyl-diacetylchitobiosyl-L-asparagine (protein) + H2O => (alpha-D-mannosyl)5-beta-D-mannosyl-diacetylchitobiosyl-L-asparagine (protein) (B1) + Glucose-1,3-Mannose Oligosaccharide  (Golgi apparatus)

95. Farnesyltranstransferase (Trans, Trans, Cis-Geranylgeranyl Diphosphate-Generating), EC 6.3.2.17
   farnesyl-PP + isopentenyl-pPP => PPi + trans,trans,cis-geranyl-geranyl-pp  (cytosol)